AGORA2 Bifidobacterium longum longum CCUG 52486: Histidine metabolism
Organism: Bifidobacterium longum longum CCUG 52486
12 reactions and 11 genes.

1. ATP phosphoribosyltransferase, EC 2.4.2.17
   ATP + 5-Phospho-alpha-D-ribose 1-diphosphate => Diphosphate + 1-(5-Phosphoribosyl)-ATP  (cytosol)
   Genes: 537937.5.887_1.peg
   MetaNetX MNXR68424

2. phosphoribosyl-ATP pyrophosphatase, EC 3.6.1.31
   Water + 1-(5-Phosphoribosyl)-ATP => proton + Diphosphate + 1-(5-Phosphoribosyl)-AMP  (cytosol)
   Genes: 537937.5.886_4.peg
   MetaNetX MNXR4426

3. phosphoribosyl-AMP cyclohydrolase, EC 3.5.4.19
   Water + 1-(5-Phosphoribosyl)-AMP => 1-(5-Phosphoribosyl)-5-[(5-phosphoribosylamino)methylideneamino]imidazole-4-carboxamide  (cytosol)
   Genes: 537937.5.1561_5.peg
   MetaNetX MNXR4424

4. 1-(5-phosphoribosyl)-5-[(5-phosphoribosylamino)methylideneamino)imidazole-4-carboxamide isomerase, EC 5.3.1.16
   1-(5-Phosphoribosyl)-5-[(5-phosphoribosylamino)methylideneamino]imidazole-4-carboxamide <=> 5-[(5-phospho-1-deoxyribulos-1-ylamino)methylideneamino]-1-(5-phosphoribosyl)imidazole-4-carboxamide  (cytosol)
   Genes: 537937.5.1343_6.peg
   MetaNetX MNXR4439

5. Imidazole-glycerol-3-phosphate synthase, EC 2.4.2.-
   L-glutamine + 5-[(5-phospho-1-deoxyribulos-1-ylamino)methylideneamino]-1-(5-phosphoribosyl)imidazole-4-carboxamide => 5-Amino-1-(5-Phospho-D-ribosyl)imidazole-4-carboxamide + D-erythro-1-(Imidazol-4-yl)glycerol 3-phosphate + L-glutamate + proton  (cytosol)
   Genes: 537937.5.1342_7.peg
   MetaNetX MNXR31741

6. imidazoleglycerol-phosphate dehydratase, EC 4.2.1.19
   D-erythro-1-(Imidazol-4-yl)glycerol 3-phosphate => Water + 3-(Imidazol-4-yl)-2-oxopropyl phosphate  (cytosol)
   Genes: 537937.5.1340_8.peg
   MetaNetX MNXR3090

7. Histidinol-phosphate aminotransferase (EC 2.6.1.9)
   2-Oxoglutarate + L-Histidinol phosphate <=> L-glutamate + 3-(Imidazol-4-yl)-2-oxopropyl phosphate  (cytosol)
   Genes: 537937.5.1339_9.peg
   MetaNetX MNXR31722

8. histidinol dehydrogenase, EC 1.1.1.23
   Water + L-Histidinol + 2 Nicotinamide adenine dinucleotide => 3 proton + L-histidine + 2 Nicotinamide adenine dinucleotide - reduced  (cytosol)
   Genes: 537937.5.1338_15.peg
   MetaNetX MNXR2968

9. Histidase, EC 4.3.1.3
   L-histidine => Ammonium + Urocanate  (cytosol)
   Genes: 537937.5.peg.1880
   MetaNetX MNXR83116

10. L-histidinol:NAD+ oxidoreductase
   L-Histidinol + Nicotinamide adenine dinucleotide <=> proton + L-Histidinal + Nicotinamide adenine dinucleotide - reduced  (cytosol)
   Genes: 537937.5.peg.1338
   MetaNetX MNXR58251

11. L-histidinal:NAD+ oxidoreductase
   Water + L-Histidinal + Nicotinamide adenine dinucleotide => 2 proton + L-histidine + Nicotinamide adenine dinucleotide - reduced  (cytosol)
   Genes: 537937.5.peg.1338
   MetaNetX MNXR59227

12. Imidazole Acetaldeyde Dehydrogenase, EC 1.2.1.3
   Water + imidazole-4-acetaldehyde + Nicotinamide adenine dinucleotide => 2 proton + imidazol-4-ylacetate + Nicotinamide adenine dinucleotide - reduced  (cytosol)
   Genes: 537937.5.peg.111
   Rhea 31062; KEGG R04065; MetaNetX MNXR95745

Genes: 537937.5.887_1.peg, 537937.5.peg.1880, 537937.5.1338_15.peg, 537937.5.peg.1338, 537937.5.1339_9.peg, 537937.5.1342_7.peg, 537937.5.1340_8.peg, 537937.5.peg.111, 537937.5.1561_5.peg, 537937.5.886_4.peg, 537937.5.1343_6.peg